P. freudenreichii subsp. shermanii; anaerobic lactate-helper test (mifne/co-cultivation-metabolic-atlas): Exchange (part 3 of 9)
Organism: Propionibacterium freudenreichii subsp. shermanii
1155 reactions and 612 genes.

224. Glycerol hydro-lyase (rxn00768_c0), EC 4.2.1.30
   Glycerol -> H2O + |3-Hydroxypropanal|  (cytoplasm)
   Genes: Propionibacterium_freudenreichii_subsp._shermanii_CIRM-BIA1.CDS.939 and Propionibacterium_freudenreichii_subsp._shermanii_CIRM-BIA1.CDS.937 and Propionibacterium_freudenreichii_subsp._shermanii_CIRM-BIA1.CDS.938

225. Propanal dehydrogenase (rxnnew84_c0)
   NAD + CoA + |3-Hydroxypropanal| -> NADH + H+ + |3-Hydroxypropanoyl-CoA|  (cytoplasm)
   Genes: Propionibacterium_freudenreichii_subsp._shermanii_CIRM-BIA1.CDS.949

226. acetyl-CoA:phosphate acetyltransferase (rxnnew102_c0)
   Phosphate + H+ + |3-Hydroxypropanoyl-CoA| <-> CoA + |3-Hydroxypropanal phosphate|  (cytoplasm)
   Genes: Propionibacterium_freudenreichii_subsp._shermanii_CIRM-BIA1.CDS.77

227. ATP:acetate phosphotransferase (rxnnew101_c0)
   ATP + H+ + |Hydracrylic acid| <-> ADP + |3-Hydroxypropanal phosphate|  (cytoplasm)
   Genes: Propionibacterium_freudenreichii_subsp._shermanii_CIRM-BIA1.CDS.76

228. Overall lipid biosynthesis (rxnnew62_c0)
   0.057 Avg. Phosphatidylglycerol + 0.086 Avg, Cardiolipin + 0.057 Avg. Phosphatidylinositol + 0.029 Avg. Lysophosphatidylinositol + 0.029 Avg. Phosphatidylethanolamine + 0.057 Avg. Acylphosphatidylglycerol + 0.445 Avg. Diacylinositol mannoside -> Propionibacterium lipids  (cytoplasm)
   Genes: BIOMASS

229. Phosphatidylinositol synthesis equation (rxnnew57_c0)
   H2O + 2 ATP + CTP + Glycerol-3-phosphate + beta-D-Glucose 6-phosphate + 2 average fatty acyl-ACP -> Phosphate + 3 PPi + 2 AMP + CMP + 2 ACP + Avg. Phosphatidylinositol  (cytoplasm)
   Genes: Propionibacterium_freudenreichii_subsp._shermanii_CIRM-BIA1.CDS.1965 and Propionibacterium_freudenreichii_subsp._shermanii_CIRM-BIA1.CDS.1269 and Propionibacterium_freudenreichii_subsp._shermanii_CIRM-BIA1.CDS.1476

230. Lysophosphatidylinositol synthesis (rxnnew58_c0)
   H2O + ATP + CTP + Glycerol-3-phosphate + beta-D-Glucose 6-phosphate + average fatty acyl-ACP -> Phosphate + 2 PPi + AMP + CMP + ACP + Avg. Lysophosphatidylinositol  (cytoplasm)
   Genes: Propionibacterium_freudenreichii_subsp._shermanii_CIRM-BIA1.CDS.1965 and Propionibacterium_freudenreichii_subsp._shermanii_CIRM-BIA1.CDS.1269 and Propionibacterium_freudenreichii_subsp._shermanii_CIRM-BIA1.CDS.1476

231. Diacylisonisotl mannoside synthesis (rxnnew61_c0)
   GDP-mannose + Avg. Lysophosphatidylinositol -> GDP + H+ + Avg. Diacylinositol mannoside  (cytoplasm)
   Genes: Open_problem

232. Phosphatidylethanolamine synthesis (rxnnew59_c0)
   H2O + 2 ATP + CTP + 2 L-Serine + Glycerol-3-phosphate + 2 average fatty acyl-ACP -> Phosphate + CO2 + 3 PPi + 2 AMP + CMP + 2 ACP + Avg. Phosphatidylethanolamine  (cytoplasm)
   Genes: Open_problem

233. fatty-acid--CoA ligase (tetradecanoate) (rxn05736_c0), EC 6.2.1.3
   ATP + CoA + H+ + Myristic acid -> PPi + AMP + Myristoyl-CoA  (cytoplasm)
   Genes: Propionibacterium_freudenreichii_subsp._shermanii_CIRM-BIA1.CDS.2361 or Propionibacterium_freudenreichii_subsp._shermanii_CIRM-BIA1.CDS.2281 or Propionibacterium_freudenreichii_subsp._shermanii_CIRM-BIA1.CDS.193 or Propionibacterium_freudenreichii_subsp._shermanii_CIRM-BIA1.CDS.843 or Propionibacterium_freudenreichii_subsp._shermanii_CIRM-BIA1.CDS.267

234. Lysophospholipase L1 (2-acylglycerophosphoglycerol, n-C14:0) (periplasm) (rxn08811_c0), EC 3.1.1.5
   H2O + 1-Acyl-sn-glycero-3-phosphoglycerol tetradecanoyl <-> H+ + Glycerophosphoglycerol + Myristic acid  (cytoplasm)
   Genes: Propionibacterium_freudenreichii_subsp._shermanii_CIRM-BIA1.CDS.520 or Propionibacterium_freudenreichii_subsp._shermanii_CIRM-BIA1.CDS.2299

235. Lysophospholipase L2 (2-acylglycerophosphoglycerol, n-C16:0) (rxn08848_c0), EC 3.1.1.5
   H2O + 2-Acyl-sn-glycero-3-phosphoglycerol hexadecanoyl <-> H+ + Palmitate + Glycerophosphoglycerol  (cytoplasm)
   Genes: Propionibacterium_freudenreichii_subsp._shermanii_CIRM-BIA1.CDS.520 or Propionibacterium_freudenreichii_subsp._shermanii_CIRM-BIA1.CDS.2299

236. Lysophospholipase L1 (2-acylglycerophosphoethanolamine, n-C16:0) (periplasm) (rxn08806_c0), EC 3.1.1.5
   H2O + 1-Acyl-sn-glycero-3-phosphoethanolamine hexadecanoyl <-> H+ + Palmitate + Glycerophosphoethanolamine  (cytoplasm)
   Genes: Propionibacterium_freudenreichii_subsp._shermanii_CIRM-BIA1.CDS.520 or Propionibacterium_freudenreichii_subsp._shermanii_CIRM-BIA1.CDS.2299

237. Lysophospholipase L2 (2-acylglycerophosphoethanolamine, n-C16:0) (rxn08841_c0), EC 3.1.1.5
   H2O + 2-Acyl-sn-glycero-3-phosphoethanolamine (n-C16:0) <-> H+ + Palmitate + Glycerophosphoethanolamine  (cytoplasm)
   Genes: Propionibacterium_freudenreichii_subsp._shermanii_CIRM-BIA1.CDS.520 or Propionibacterium_freudenreichii_subsp._shermanii_CIRM-BIA1.CDS.2299

238. Lysophospholipase L1 (2-acylglycerophosphoglycerol, n-C16:0) (periplasm) (rxn08813_c0), EC 3.1.1.5
   H2O + 1-Acyl-sn-glycero-3-phosphoglycerol hexadecanoyl <-> H+ + Palmitate + Glycerophosphoglycerol  (cytoplasm)
   Genes: Propionibacterium_freudenreichii_subsp._shermanii_CIRM-BIA1.CDS.520 or Propionibacterium_freudenreichii_subsp._shermanii_CIRM-BIA1.CDS.2299

239. Palmitate:CoA ligase (AMP-forming) (rxn00947_c0), EC 6.2.1.3
   ATP + CoA + H+ + Palmitate -> PPi + AMP + Palmitoyl-CoA  (cytoplasm)
   Genes: Propionibacterium_freudenreichii_subsp._shermanii_CIRM-BIA1.CDS.2361 or Propionibacterium_freudenreichii_subsp._shermanii_CIRM-BIA1.CDS.2281 or Propionibacterium_freudenreichii_subsp._shermanii_CIRM-BIA1.CDS.193 or Propionibacterium_freudenreichii_subsp._shermanii_CIRM-BIA1.CDS.843 or Propionibacterium_freudenreichii_subsp._shermanii_CIRM-BIA1.CDS.267

240. Lysophospholipase L1 (2-acylglycerophosphoglycerol, n-C12:0) (periplasm) (rxn08810_c0), EC 3.1.1.5
   H2O + 1-Acyl-sn-glycero-3-phosphoglycerol dodecanoyl <-> H+ + ddca + Glycerophosphoglycerol  (cytoplasm)
   Genes: Propionibacterium_freudenreichii_subsp._shermanii_CIRM-BIA1.CDS.520 or Propionibacterium_freudenreichii_subsp._shermanii_CIRM-BIA1.CDS.2299

241. Lysophospholipase L1 (2-acylglycerophosphoethanolamine, n-C12:0) (periplasm) (rxn08803_c0), EC 3.1.1.5
   H2O + 1-Acyl-sn-glycero-3-phosphoethanolamine dodecanoyl <-> H+ + Glycerophosphoethanolamine + ddca  (cytoplasm)
   Genes: Propionibacterium_freudenreichii_subsp._shermanii_CIRM-BIA1.CDS.520 or Propionibacterium_freudenreichii_subsp._shermanii_CIRM-BIA1.CDS.2299

242. Lysophospholipase L1 (2-acylglycerophosphoethanolamine, n-C16:1) (periplasm) (rxn08807_c0), EC 3.1.1.5
   H2O + 1-Acyl-sn-glycero-3-phosphoethanolamine hexadec-9-enoyl <-> H+ + Glycerophosphoethanolamine + hexadecenoate  (cytoplasm)
   Genes: Propionibacterium_freudenreichii_subsp._shermanii_CIRM-BIA1.CDS.520 or Propionibacterium_freudenreichii_subsp._shermanii_CIRM-BIA1.CDS.2299

243. Lysophospholipase L1 (2-acylglycerophosphoethanolamine, n-C18:1) (periplasm) (rxn08809_c0), EC 3.1.1.5
   H2O + L-2-Lysophosphatidylethanolamine <-> H+ + Glycerophosphoethanolamine + octadecenoate  (cytoplasm)
   Genes: Propionibacterium_freudenreichii_subsp._shermanii_CIRM-BIA1.CDS.520 or Propionibacterium_freudenreichii_subsp._shermanii_CIRM-BIA1.CDS.2299

244. Lysophospholipase L2 (2-acylglycerophosphoethanolamine, n-C18:1) (rxn08844_c0), EC 3.1.1.5
   H2O + 2-Acyl-sn-glycero-3-phosphoethanolamine octadec-11-enoyl <-> H+ + Glycerophosphoethanolamine + octadecenoate  (cytoplasm)
   Genes: Propionibacterium_freudenreichii_subsp._shermanii_CIRM-BIA1.CDS.520 or Propionibacterium_freudenreichii_subsp._shermanii_CIRM-BIA1.CDS.2299

245. sn-Glycero-3-phosphoethanolamine glycerophosphohydrolase (rxn01073_c0), EC 3.1.4.2, 3.1.4.46
   H2O + Glycerophosphoethanolamine -> Glycerol-3-phosphate + Aminoethanol  (cytoplasm)
   Genes: Propionibacterium_freudenreichii_subsp._shermanii_CIRM-BIA1.CDS.1126 or Propionibacterium_freudenreichii_subsp._shermanii_CIRM-BIA1.CDS.174 or Propionibacterium_freudenreichii_subsp._shermanii_CIRM-BIA1.CDS.2300

246. ethanolamine transport in/out via proton symport (rxn05551_c0), EC 2.A.3.5.-
   H+ [extracellular space] + Aminoethanol [cytoplasm] <-> H+ [cytoplasm] + Aminoethanol [cytoplasm]
   Genes: Transporters_added_without_gene_assignment

247. Lysophospholipase L2 (2-acylglycerophosphoethanolamine, n-C12:0) (rxn08838_c0), EC 3.1.1.5
   H2O + 2-Acyl-sn-glycero-3-phosphoethanolamine dodecanoyl <-> H+ + Glycerophosphoethanolamine + ddca  (cytoplasm)
   Genes: Propionibacterium_freudenreichii_subsp._shermanii_CIRM-BIA1.CDS.520 or Propionibacterium_freudenreichii_subsp._shermanii_CIRM-BIA1.CDS.2299

248. Lysophospholipase L2 (2-acylglycerophosphoethanolamine, n-C16:1) (rxn08842_c0), EC 3.1.1.5
   H2O + 2-Acyl-sn-glycero-3-phosphoethanolamine hexadec-9-enoyl <-> H+ + Glycerophosphoethanolamine + hexadecenoate  (cytoplasm)
   Genes: Propionibacterium_freudenreichii_subsp._shermanii_CIRM-BIA1.CDS.520 or Propionibacterium_freudenreichii_subsp._shermanii_CIRM-BIA1.CDS.2299

249. Lysophospholipase L1 (2-acylglycerophosphoethanolamine, n-C14:1) (periplasm) (rxn08805_c0), EC 3.1.1.5
   H2O + 1-Acyl-sn-glycero-3-phosphoethanolamine tetradec-7-enoyl <-> H+ + Glycerophosphoethanolamine + tetradecenoate  (cytoplasm)
   Genes: Propionibacterium_freudenreichii_subsp._shermanii_CIRM-BIA1.CDS.520 or Propionibacterium_freudenreichii_subsp._shermanii_CIRM-BIA1.CDS.2299

250. Lysophospholipase L1 (2-acylglycerophosphoethanolamine, n-C14:0) (periplasm) (rxn08804_c0), EC 3.1.1.5
   H2O + 1-Acyl-sn-glycero-3-phosphoethanolamine tetradecanoyl <-> H+ + Glycerophosphoethanolamine + Myristic acid  (cytoplasm)
   Genes: Propionibacterium_freudenreichii_subsp._shermanii_CIRM-BIA1.CDS.520 or Propionibacterium_freudenreichii_subsp._shermanii_CIRM-BIA1.CDS.2299

251. Lysophospholipase L2 (2-acylglycerophosphoethanolamine, n-C14:0) (rxn08839_c0), EC 3.1.1.5
   H2O + 2-Acyl-sn-glycero-3-phosphoethanolamine tetradecanoyl <-> H+ + Glycerophosphoethanolamine + Myristic acid  (cytoplasm)
   Genes: Propionibacterium_freudenreichii_subsp._shermanii_CIRM-BIA1.CDS.520 or Propionibacterium_freudenreichii_subsp._shermanii_CIRM-BIA1.CDS.2299

252. Lysophospholipase L2 (2-acylglycerophosphoethanolamine, n-C18:0) (rxn08843_c0), EC 3.1.1.5
   H2O + 2-Acyl-sn-glycero-3-phosphoethanolamine (n-C18:0) <-> H+ + Glycerophosphoethanolamine + ocdca  (cytoplasm)
   Genes: Propionibacterium_freudenreichii_subsp._shermanii_CIRM-BIA1.CDS.520 or Propionibacterium_freudenreichii_subsp._shermanii_CIRM-BIA1.CDS.2299

253. Lysophospholipase L2 (2-acylglycerophosphoglycerol, n-C14:0) (rxn08846_c0), EC 3.1.1.5
   H2O + 2-Acyl-sn-glycero-3-phosphoglycerol tetradecanoyl <-> H+ + Glycerophosphoglycerol + Myristic acid  (cytoplasm)
   Genes: Propionibacterium_freudenreichii_subsp._shermanii_CIRM-BIA1.CDS.520 or Propionibacterium_freudenreichii_subsp._shermanii_CIRM-BIA1.CDS.2299

254. Lysophospholipase L2 (2-acylglycerophosphoglycerol, n-C12:0) (rxn08845_c0), EC 3.1.1.5
   H2O + 2-Acyl-sn-glycero-3-phosphoglycerol dodecanoyl <-> H+ + ddca + Glycerophosphoglycerol  (cytoplasm)
   Genes: Propionibacterium_freudenreichii_subsp._shermanii_CIRM-BIA1.CDS.520 or Propionibacterium_freudenreichii_subsp._shermanii_CIRM-BIA1.CDS.2299

255. Lysophospholipase L2 (2-acylglycerophosphoglycerol, n-C16:1) (rxn08849_c0), EC 3.1.1.5
   H2O + 2-Acyl-sn-glycero-3-phosphoglycerol hexadec-9-enoyl <-> H+ + Glycerophosphoglycerol + hexadecenoate  (cytoplasm)
   Genes: Propionibacterium_freudenreichii_subsp._shermanii_CIRM-BIA1.CDS.520 or Propionibacterium_freudenreichii_subsp._shermanii_CIRM-BIA1.CDS.2299

256. fatty-acid--CoA ligase (hexadecenoate), peroxisomal (rxn09450_c0)
   ATP + CoA + H+ + hexadecenoate -> PPi + AMP + Hexadecenoyl-CoA  (cytoplasm)
   Genes: Propionibacterium_freudenreichii_subsp._shermanii_CIRM-BIA1.CDS.2361 or Propionibacterium_freudenreichii_subsp._shermanii_CIRM-BIA1.CDS.2281 or Propionibacterium_freudenreichii_subsp._shermanii_CIRM-BIA1.CDS.193 or Propionibacterium_freudenreichii_subsp._shermanii_CIRM-BIA1.CDS.843 or Propionibacterium_freudenreichii_subsp._shermanii_CIRM-BIA1.CDS.267

257. fatty-acid--CoA ligase (octadecenoate) (rxn09448_c0)
   ATP + CoA + H+ + octadecenoate -> PPi + AMP + Octadecenoyl-CoA  (cytoplasm)
   Genes: Propionibacterium_freudenreichii_subsp._shermanii_CIRM-BIA1.CDS.2361 or Propionibacterium_freudenreichii_subsp._shermanii_CIRM-BIA1.CDS.2281 or Propionibacterium_freudenreichii_subsp._shermanii_CIRM-BIA1.CDS.193 or Propionibacterium_freudenreichii_subsp._shermanii_CIRM-BIA1.CDS.843 or Propionibacterium_freudenreichii_subsp._shermanii_CIRM-BIA1.CDS.267

258. Generalised fatty acyl-ACP equation (rxnnew54_c0)
   0.0776 hexadecanoyl-acp + 0.2967 12-methyl-tetra-decanoyl-ACP + 0.0476 14-methyl-hexa-decanoyl-ACP + 0.2775 13-methyl-tetra-decanoyl-ACP + 0.0476 15-methyl-hexa-decanoyl-ACP + 0.096 12-methyl-tridecanoyl-ACP + 0.0868 docosanoyl-ACP + 0.0702 henicosanoyl-ACP -> average fatty acyl-ACP  (cytoplasm)
   Genes: BIOMASS

259. b-ketoacyl synthetase (C15:0) (rxn13669_c0), EC 2.3.1.41
   10 NADPH + 15 H+ + 5 Malonyl-acyl-carrierprotein + Fatty Acid (n-C5:0 ACP) -> 5 H2O + 10 NADP + 5 CO2 + 5 ACP + pentadecanoyl-ACP (n-C15:0ACP)  (cytoplasm)
   Genes: Propionibacterium_freudenreichii_subsp._shermanii_CIRM-BIA1.CDS.980 and Propionibacterium_freudenreichii_subsp._shermanii_CIRM-BIA1.CDS.978 and (Propionibacterium_freudenreichii_subsp._shermanii_CIRM-BIA1.CDS.1491 or Propionibacterium_freudenreichii_subsp._shermanii_CIRM-BIA1.CDS.1492) and Open_problem

260. 4-methyl-3-oxo-hexanoyl-ACP:NADP+ oxidoreductase (rxn05360_c0), EC 1.1.1.0
   NADPH + H+ + 4-methyl-3-oxo-hexanoyl-ACP <-> NADP + 4-methyl-3-hydroxy-hexanoyl-ACP  (cytoplasm)
   Genes: Propionibacterium_freudenreichii_subsp._shermanii_CIRM-BIA1.CDS.1491 or Propionibacterium_freudenreichii_subsp._shermanii_CIRM-BIA1.CDS.1492

261. 4-methyl-3-hydroxy-hexanoyl-ACP hydro-lyase (rxn05361_c0), EC 4.2.1.0
   4-methyl-3-hydroxy-hexanoyl-ACP <-> H2O + 4-methyl-trans-hex-2-enoyl-ACP  (cytoplasm)
   Genes: Open_problem

262. 4-methyl-trans-hex-2-enoyl-ACP:NAD+ oxidoreductase (A-specific) (rxn05433_c0), EC 1.3.1.0
   NADH + H+ + 4-methyl-trans-hex-2-enoyl-ACP -> NAD + 4-methyl-hexanoyl-ACP  (cytoplasm)
   Genes: Propionibacterium_freudenreichii_subsp._shermanii_CIRM-BIA1.CDS.1490

263. 4-methyl-hexanoyl-ACP:malonyl-[acyl-carrier-protein] C-acyltransferase (decarboxylating) (rxn05363_c0), EC 2.3.1.0
   H+ + Malonyl-acyl-carrierprotein + 4-methyl-hexanoyl-ACP -> CO2 + ACP + 6-methyl-3-oxo-octanoyl-ACP  (cytoplasm)
   Genes: Propionibacterium_freudenreichii_subsp._shermanii_CIRM-BIA1.CDS.980 and Propionibacterium_freudenreichii_subsp._shermanii_CIRM-BIA1.CDS.978

264. 6-methyl-3-oxo-octanoyl-ACP:NADP+ oxidoreductase (rxn05364_c0), EC 1.1.1.0
   NADPH + H+ + 6-methyl-3-oxo-octanoyl-ACP <-> NADP + 6-methyl-3-hydroxy-octanoyl-ACP  (cytoplasm)
   Genes: Propionibacterium_freudenreichii_subsp._shermanii_CIRM-BIA1.CDS.1491 or Propionibacterium_freudenreichii_subsp._shermanii_CIRM-BIA1.CDS.1492

265. 6-methyl-3-hydroxy-octanoyl-ACP hydro-lyase (rxn05365_c0), EC 4.2.1.0
   6-methyl-3-hydroxy-octanoyl-ACP <-> H2O + 6-methyl-trans-oct-2-enoyl-ACP  (cytoplasm)
   Genes: Open_problem

266. 6-methyl-trans-oct-2-enoyl-ACP:NAD+ oxidoreductase (A-specific) (rxn05434_c0), EC 1.3.1.0
   NADH + H+ + 6-methyl-trans-oct-2-enoyl-ACP -> NAD + 6-methyl-octanoyl-ACP  (cytoplasm)
   Genes: Propionibacterium_freudenreichii_subsp._shermanii_CIRM-BIA1.CDS.1490

267. 6-methyl-octanoyl-ACP:malonyl-[acyl-carrier-protein] C-acyltransferase (decarboxylating) (rxn05367_c0), EC 2.3.1.0
   H+ + Malonyl-acyl-carrierprotein + 6-methyl-octanoyl-ACP -> CO2 + ACP + 8-methyl-3-oxo-decanoyl-ACP  (cytoplasm)
   Genes: Propionibacterium_freudenreichii_subsp._shermanii_CIRM-BIA1.CDS.980 and Propionibacterium_freudenreichii_subsp._shermanii_CIRM-BIA1.CDS.978

268. 8-methyl-3-oxo-decanoyl-ACP:NADP+ oxidoreductase (rxn05368_c0), EC 1.1.1.0
   NADPH + H+ + 8-methyl-3-oxo-decanoyl-ACP <-> NADP + 8-methyl-3-hydroxy-decanoyl-ACP  (cytoplasm)
   Genes: Propionibacterium_freudenreichii_subsp._shermanii_CIRM-BIA1.CDS.1491 or Propionibacterium_freudenreichii_subsp._shermanii_CIRM-BIA1.CDS.1492

269. 8-methyl-3-hydroxy-decanoyl-ACP hydro-lyase (rxn05369_c0), EC 4.2.1.0
   8-methyl-3-hydroxy-decanoyl-ACP <-> H2O + 8-methyl-trans-dec-2-enoyl-ACP  (cytoplasm)
   Genes: Open_problem

270. 8-methyl-trans-dec-2-enoyl-ACP:NAD+ oxidoreductase (A-specific) (rxn05435_c0), EC 1.3.1.0
   NADH + H+ + 8-methyl-trans-dec-2-enoyl-ACP -> NAD + 8-methyl-decanoyl-ACP  (cytoplasm)
   Genes: Propionibacterium_freudenreichii_subsp._shermanii_CIRM-BIA1.CDS.1490

271. 8-methyl-decanoyl-ACP:malonyl-[acyl-carrier-protein] C-acyltransferase (decarboxylating) (rxn05371_c0), EC 2.3.1.0
   H+ + Malonyl-acyl-carrierprotein + 8-methyl-decanoyl-ACP -> CO2 + ACP + 10-methyl-3-oxo-dodecanoyl-ACP  (cytoplasm)
   Genes: Propionibacterium_freudenreichii_subsp._shermanii_CIRM-BIA1.CDS.980 and Propionibacterium_freudenreichii_subsp._shermanii_CIRM-BIA1.CDS.978

272. 10-methyl-3-oxo-dodecanoyl-ACP:NADP+ oxidoreductase (rxn05372_c0), EC 1.1.1.0
   NADPH + H+ + 10-methyl-3-oxo-dodecanoyl-ACP <-> NADP + 10-methyl-3-hydroxy-dodecanoyl-ACP  (cytoplasm)
   Genes: Propionibacterium_freudenreichii_subsp._shermanii_CIRM-BIA1.CDS.1491 or Propionibacterium_freudenreichii_subsp._shermanii_CIRM-BIA1.CDS.1492

273. 10-methyl-3-hydroxy-dodecanoyl-ACP hydro-lyase (rxn05373_c0), EC 4.2.1.0
   10-methyl-3-hydroxy-dodecanoyl-ACP <-> H2O + 10-methyl-trans-dodec-2-enoyl-ACP  (cytoplasm)
   Genes: Open_problem

274. 10-methyl-trans-dodec-2-enoyl-ACP:NAD+ oxidoreductase (A-specific) (rxn05436_c0), EC 1.3.1.0
   NADH + H+ + 10-methyl-trans-dodec-2-enoyl-ACP -> NAD + 10-methyl-dodecanoyl-ACP  (cytoplasm)
   Genes: Propionibacterium_freudenreichii_subsp._shermanii_CIRM-BIA1.CDS.1490

275. 10-methyl-dodecanoyl-ACP:malonyl-[acyl-carrier-protein] C-acyltransferase (decarboxylating) (rxn05375_c0), EC 2.3.1.0
   H+ + Malonyl-acyl-carrierprotein + 10-methyl-dodecanoyl-ACP -> CO2 + ACP + 12-methyl-3-oxo-tetra-decanoyl-ACP  (cytoplasm)
   Genes: Propionibacterium_freudenreichii_subsp._shermanii_CIRM-BIA1.CDS.980 and Propionibacterium_freudenreichii_subsp._shermanii_CIRM-BIA1.CDS.978

276. 12-methyl-3-oxo-tetra-decanoyl-ACP:NADP+ oxidoreductase (rxn05376_c0), EC 1.1.1.0
   NADPH + H+ + 12-methyl-3-oxo-tetra-decanoyl-ACP <-> NADP + 12-methyl-3-hydroxy-tetra-decanoyl-ACP  (cytoplasm)
   Genes: Propionibacterium_freudenreichii_subsp._shermanii_CIRM-BIA1.CDS.1491 or Propionibacterium_freudenreichii_subsp._shermanii_CIRM-BIA1.CDS.1492

277. 12-methyl-3-hydroxy-tetra-decanoyl-ACP hydro-lyase (rxn05377_c0), EC 4.2.1.0
   12-methyl-3-hydroxy-tetra-decanoyl-ACP <-> H2O + 12-methyl-trans-tetra-dec-2-enoyl-ACP  (cytoplasm)
   Genes: Open_problem

278. 12-methyl-trans-tetra-dec-2-enoyl-ACP:NAD+ oxidoreductase (A-specific) (rxn05437_c0), EC 1.3.1.0
   NADH + H+ + 12-methyl-trans-tetra-dec-2-enoyl-ACP -> NAD + 12-methyl-tetra-decanoyl-ACP  (cytoplasm)
   Genes: Propionibacterium_freudenreichii_subsp._shermanii_CIRM-BIA1.CDS.1490

279. 12-methyl-tetra-decanoyl-ACP:malonyl-[acyl-carrier-protein] C-acyltransferase (decarboxylating) (rxn05379_c0), EC 2.3.1.0
   H+ + Malonyl-acyl-carrierprotein + 12-methyl-tetra-decanoyl-ACP -> CO2 + ACP + 14-methyl-3-oxo-hexa-decanoyl-ACP  (cytoplasm)
   Genes: Propionibacterium_freudenreichii_subsp._shermanii_CIRM-BIA1.CDS.980 and Propionibacterium_freudenreichii_subsp._shermanii_CIRM-BIA1.CDS.978

280. 14-methyl-3-oxo-hexa-decanoyl-ACP:NADP+ oxidoreductase (rxn05380_c0), EC 1.1.1.0
   NADPH + H+ + 14-methyl-3-oxo-hexa-decanoyl-ACP <-> NADP + 14-methyl-3-hydroxy-hexa-decanoyl-ACP  (cytoplasm)
   Genes: Propionibacterium_freudenreichii_subsp._shermanii_CIRM-BIA1.CDS.1491 or Propionibacterium_freudenreichii_subsp._shermanii_CIRM-BIA1.CDS.1492

281. 14-methyl-3-hydroxy-hexa-decanoyl-ACP hydro-lyase (rxn05381_c0), EC 4.2.1.0
   14-methyl-3-hydroxy-hexa-decanoyl-ACP <-> H2O + 14-methyl-trans-hexa-dec-2-enoyl-ACP  (cytoplasm)
   Genes: Open_problem

282. 14-methyl-trans-hexa-dec-2-enoyl-ACP:NAD+ oxidoreductase (A-specific) (rxn05438_c0), EC 1.3.1.0
   NADH + H+ + 14-methyl-trans-hexa-dec-2-enoyl-ACP -> NAD + 14-methyl-hexa-decanoyl-ACP  (cytoplasm)
   Genes: Propionibacterium_freudenreichii_subsp._shermanii_CIRM-BIA1.CDS.1490

283. 5-methyl-3-oxo-hexanoyl-ACP:NADP+ oxidoreductase (rxn05385_c0), EC 1.1.1.0
   NADPH + H+ + 5-methyl-3-oxo-hexanoyl-ACP <-> NADP + 5-methyl-3-hydroxy-hexanoyl-ACP  (cytoplasm)
   Genes: Propionibacterium_freudenreichii_subsp._shermanii_CIRM-BIA1.CDS.1491 or Propionibacterium_freudenreichii_subsp._shermanii_CIRM-BIA1.CDS.1492

284. 5-methyl-3-hydroxy-hexanoyl-ACP hydro-lyase (rxn05386_c0), EC 4.2.1.0
   5-methyl-3-hydroxy-hexanoyl-ACP <-> H2O + 5-methyl-trans-hex-2-enoyl-ACP  (cytoplasm)
   Genes: Open_problem

285. 5-methyl-trans-hex-2-enoyl-ACP:NAD+ oxidoreductase (A-specific) (rxn05439_c0), EC 1.3.1.0
   NADH + H+ + 5-methyl-trans-hex-2-enoyl-ACP -> NAD + 5-methyl-hexanoyl-ACP  (cytoplasm)
   Genes: Propionibacterium_freudenreichii_subsp._shermanii_CIRM-BIA1.CDS.1490

286. 5-methyl-hexanoyl-ACP:malonyl-[acyl-carrier-protein] C-acyltransferase (decarboxylating) (rxn05388_c0), EC 2.3.1.0
   H+ + Malonyl-acyl-carrierprotein + 5-methyl-hexanoyl-ACP -> CO2 + ACP + 7-methyl-3-oxo-octanoyl-ACP  (cytoplasm)
   Genes: Propionibacterium_freudenreichii_subsp._shermanii_CIRM-BIA1.CDS.980 and Propionibacterium_freudenreichii_subsp._shermanii_CIRM-BIA1.CDS.978

287. 7-methyl-3-oxo-octanoyl-ACP:NADP+ oxidoreductase (rxn05389_c0), EC 1.1.1.0
   NADPH + H+ + 7-methyl-3-oxo-octanoyl-ACP <-> NADP + 7-methyl-3-hydroxy-octanoyl-ACP  (cytoplasm)
   Genes: Propionibacterium_freudenreichii_subsp._shermanii_CIRM-BIA1.CDS.1491 or Propionibacterium_freudenreichii_subsp._shermanii_CIRM-BIA1.CDS.1492

288. 7-methyl-3-hydroxy-octanoyl-ACP hydro-lyase (rxn05390_c0), EC 4.2.1.0
   7-methyl-3-hydroxy-octanoyl-ACP <-> H2O + 7-methyl-trans-oct-2-enoyl-ACP  (cytoplasm)
   Genes: Open_problem

289. 7-methyl-trans-oct-2-enoyl-ACP:NAD+ oxidoreductase (A-specific) (rxn05440_c0), EC 1.3.1.0
   NADH + H+ + 7-methyl-trans-oct-2-enoyl-ACP -> NAD + 7-methyl-octanoyl-ACP  (cytoplasm)
   Genes: Propionibacterium_freudenreichii_subsp._shermanii_CIRM-BIA1.CDS.1490

290. 7-methyl-octanoyl-ACP:malonyl-[acyl-carrier-protein] C-acyltransferase (decarboxylating) (rxn05392_c0), EC 2.3.1.0
   H+ + Malonyl-acyl-carrierprotein + 7-methyl-octanoyl-ACP -> CO2 + ACP + 9-methyl-3-oxo-decanoyl-ACP  (cytoplasm)
   Genes: Propionibacterium_freudenreichii_subsp._shermanii_CIRM-BIA1.CDS.980 and Propionibacterium_freudenreichii_subsp._shermanii_CIRM-BIA1.CDS.978

291. 9-methyl-3-oxo-decanoyl-ACP:NADP+ oxidoreductase (rxn05393_c0), EC 1.1.1.0
   NADPH + H+ + 9-methyl-3-oxo-decanoyl-ACP <-> NADP + 9-methyl-3-hydroxy-decanoyl-ACP  (cytoplasm)
   Genes: Propionibacterium_freudenreichii_subsp._shermanii_CIRM-BIA1.CDS.1491 or Propionibacterium_freudenreichii_subsp._shermanii_CIRM-BIA1.CDS.1492

292. 9-methyl-3-hydroxy-decanoyl-ACP hydro-lyase (rxn05394_c0), EC 4.2.1.0
   9-methyl-3-hydroxy-decanoyl-ACP <-> H2O + 9-methyl-trans-dec-2-enoyl-ACP  (cytoplasm)
   Genes: Open_problem

293. 9-methyl-trans-dec-2-enoyl-ACP:NAD+ oxidoreductase (A-specific) (rxn05441_c0), EC 1.3.1.0
   NADH + H+ + 9-methyl-trans-dec-2-enoyl-ACP -> NAD + 9-methyl-decanoyl-ACP  (cytoplasm)
   Genes: Propionibacterium_freudenreichii_subsp._shermanii_CIRM-BIA1.CDS.1490

294. 9-methyl-decanoyl-ACP:malonyl-[acyl-carrier-protein] C-acyltransferase (decarboxylating) (rxn05396_c0), EC 2.3.1.0
   H+ + Malonyl-acyl-carrierprotein + 9-methyl-decanoyl-ACP -> CO2 + ACP + 11-methyl-3-oxo-dodecanoyl-ACP  (cytoplasm)
   Genes: Propionibacterium_freudenreichii_subsp._shermanii_CIRM-BIA1.CDS.980 and Propionibacterium_freudenreichii_subsp._shermanii_CIRM-BIA1.CDS.978

295. 11-methyl-3-oxo-dodecanoyl-ACP:NADP+ oxidoreductase (rxn05397_c0), EC 1.1.1.0
   NADPH + H+ + 11-methyl-3-oxo-dodecanoyl-ACP <-> NADP + 11-methyl-3-hydroxy-dodecanoyl-ACP  (cytoplasm)
   Genes: Propionibacterium_freudenreichii_subsp._shermanii_CIRM-BIA1.CDS.1491 or Propionibacterium_freudenreichii_subsp._shermanii_CIRM-BIA1.CDS.1492

296. 11-methyl-3-hydroxy-dodecanoyl-ACP hydro-lyase (rxn05398_c0), EC 4.2.1.0
   11-methyl-3-hydroxy-dodecanoyl-ACP <-> H2O + 11-methyl-trans-dodec-2-enoyl-ACP  (cytoplasm)
   Genes: Open_problem

297. 11-methyl-trans-dodec-2-enoyl-ACP:NAD+ oxidoreductase (A-specific) (rxn05442_c0), EC 1.3.1.0
   NADH + H+ + 11-methyl-trans-dodec-2-enoyl-ACP -> NAD + 11-methyl-dodecanoyl-ACP  (cytoplasm)
   Genes: Propionibacterium_freudenreichii_subsp._shermanii_CIRM-BIA1.CDS.1490

298. 11-methyl-dodecanoyl-ACP:malonyl-[acyl-carrier-protein] C-acyltransferase (decarboxylating) (rxn05400_c0), EC 2.3.1.0
   H+ + Malonyl-acyl-carrierprotein + 11-methyl-dodecanoyl-ACP -> CO2 + ACP + 13-methyl-3-oxo-tetra-decanoyl-ACP  (cytoplasm)
   Genes: Propionibacterium_freudenreichii_subsp._shermanii_CIRM-BIA1.CDS.980 and Propionibacterium_freudenreichii_subsp._shermanii_CIRM-BIA1.CDS.978

299. 13-methyl-3-oxo-tetra-decanoyl-ACP:NADP+ oxidoreductase (rxn05401_c0), EC 1.1.1.0
   NADPH + H+ + 13-methyl-3-oxo-tetra-decanoyl-ACP <-> NADP + 13-methyl-3-hydroxy-tetra-decanoyl-ACP  (cytoplasm)
   Genes: Propionibacterium_freudenreichii_subsp._shermanii_CIRM-BIA1.CDS.1491 or Propionibacterium_freudenreichii_subsp._shermanii_CIRM-BIA1.CDS.1492

300. 13-methyl-3-hydroxy-tetra-decanoyl-ACP hydro-lyase (rxn05402_c0), EC 4.2.1.0
   13-methyl-3-hydroxy-tetra-decanoyl-ACP <-> H2O + 13-methyl-trans-tetra-dec-2-enoyl-ACP  (cytoplasm)
   Genes: Open_problem

301. 13-methyl-trans-tetra-dec-2-enoyl-ACP:NAD+ oxidoreductase (A-specific) (rxn05443_c0), EC 1.3.1.0
   NADH + H+ + 13-methyl-trans-tetra-dec-2-enoyl-ACP -> NAD + 13-methyl-tetra-decanoyl-ACP  (cytoplasm)
   Genes: Propionibacterium_freudenreichii_subsp._shermanii_CIRM-BIA1.CDS.1490

302. 13-methyl-tetra-decanoyl-ACP:malonyl-[acyl-carrier-protein] C-acyltransferase (decarboxylating) (rxn05404_c0), EC 2.3.1.0
   H+ + Malonyl-acyl-carrierprotein + 13-methyl-tetra-decanoyl-ACP -> CO2 + ACP + 15-methyl-3-oxo-hexa-decanoyl-ACP  (cytoplasm)
   Genes: Propionibacterium_freudenreichii_subsp._shermanii_CIRM-BIA1.CDS.980 and Propionibacterium_freudenreichii_subsp._shermanii_CIRM-BIA1.CDS.978

303. 15-methyl-3-oxo-hexa-decanoyl-ACP:NADP+ oxidoreductase (rxn05405_c0), EC 1.1.1.0
   NADPH + H+ + 15-methyl-3-oxo-hexa-decanoyl-ACP <-> NADP + 15-methyl-3-hydroxy-hexa-decanoyl-ACP  (cytoplasm)
   Genes: Propionibacterium_freudenreichii_subsp._shermanii_CIRM-BIA1.CDS.1491 or Propionibacterium_freudenreichii_subsp._shermanii_CIRM-BIA1.CDS.1492

304. 15-methyl-3-hydroxy-hexa-decanoyl-ACP hydro-lyase (rxn05406_c0), EC 4.2.1.0
   15-methyl-3-hydroxy-hexa-decanoyl-ACP <-> H2O + 15-methyl-trans-hexa-dec-2-enoyl-ACP  (cytoplasm)
   Genes: Open_problem

305. 15-methyl-trans-hexa-dec-2-enoyl-ACP:NAD+ oxidoreductase (A-specific) (rxn05444_c0), EC 1.3.1.0
   NADH + H+ + 15-methyl-trans-hexa-dec-2-enoyl-ACP -> NAD + 15-methyl-hexa-decanoyl-ACP  (cytoplasm)
   Genes: Propionibacterium_freudenreichii_subsp._shermanii_CIRM-BIA1.CDS.1490

306. 4-methyl-3-oxo-pentanoyl-ACP:NADP+ oxidoreductase (rxn05410_c0), EC 1.1.1.0
   NADPH + H+ + 4-methyl-3-oxo-pentanoyl-ACP <-> NADP + 4-methyl-3-hydroxy-pentanoyl-ACP  (cytoplasm)
   Genes: Propionibacterium_freudenreichii_subsp._shermanii_CIRM-BIA1.CDS.1491 or Propionibacterium_freudenreichii_subsp._shermanii_CIRM-BIA1.CDS.1492

307. 4-methyl-3-hydroxy-pentanoyl-ACP hydro-lyase (rxn05411_c0), EC 4.2.1.0
   4-methyl-3-hydroxy-pentanoyl-ACP <-> H2O + 4-methyl-trans-pent-2-enoyl-ACP  (cytoplasm)
   Genes: Open_problem

308. 4-methyl-trans-pent-2-enoyl-ACP:NAD+ oxidoreductase (A-specific) (rxn05445_c0), EC 1.3.1.0
   NADH + H+ + 4-methyl-trans-pent-2-enoyl-ACP -> NAD + 4-methyl-pentanoyl-ACP  (cytoplasm)
   Genes: Propionibacterium_freudenreichii_subsp._shermanii_CIRM-BIA1.CDS.1490

309. 4-methyl-pentanoyl-ACP:malonyl-[acyl-carrier-protein] C-acyltransferase (decarboxylating) (rxn05413_c0), EC 2.3.1.0
   H+ + Malonyl-acyl-carrierprotein + 4-methyl-pentanoyl-ACP -> CO2 + ACP + 6-methyl-3-oxo-heptanoyl-ACP  (cytoplasm)
   Genes: Propionibacterium_freudenreichii_subsp._shermanii_CIRM-BIA1.CDS.980 and Propionibacterium_freudenreichii_subsp._shermanii_CIRM-BIA1.CDS.978

310. 6-methyl-3-oxo-heptanoyl-ACP:NADP+ oxidoreductase (rxn05414_c0), EC 1.1.1.0
   NADPH + H+ + 6-methyl-3-oxo-heptanoyl-ACP <-> NADP + 6-methyl-3-hydroxy-heptanoyl-ACP  (cytoplasm)
   Genes: Propionibacterium_freudenreichii_subsp._shermanii_CIRM-BIA1.CDS.1491 or Propionibacterium_freudenreichii_subsp._shermanii_CIRM-BIA1.CDS.1492

311. 6-methyl-3-hydroxy-heptanoyl-ACP hydro-lyase (rxn05415_c0), EC 4.2.1.0
   6-methyl-3-hydroxy-heptanoyl-ACP <-> H2O + 6-methyl-trans-hept-2-enoyl-ACP  (cytoplasm)
   Genes: Open_problem

312. 6-methyl-trans-hept-2-enoyl-ACP:NAD+ oxidoreductase (A-specific) (rxn05446_c0), EC 1.3.1.0
   NADH + H+ + 6-methyl-trans-hept-2-enoyl-ACP -> NAD + 6-methyl-heptanoyl-ACP  (cytoplasm)
   Genes: Propionibacterium_freudenreichii_subsp._shermanii_CIRM-BIA1.CDS.1490

313. 6-methyl-heptanoyl-ACP:malonyl-[acyl-carrier-protein] C-acyltransferase (decarboxylating) (rxn05417_c0), EC 2.3.1.0
   H+ + Malonyl-acyl-carrierprotein + 6-methyl-heptanoyl-ACP -> CO2 + ACP + 8-methyl-3-oxo-nonanoyl-ACP  (cytoplasm)
   Genes: Propionibacterium_freudenreichii_subsp._shermanii_CIRM-BIA1.CDS.980 and Propionibacterium_freudenreichii_subsp._shermanii_CIRM-BIA1.CDS.978

314. 8-methyl-3-oxo-nonanoyl-ACP:NADP+ oxidoreductase (rxn05418_c0), EC 1.1.1.0
   NADPH + H+ + 8-methyl-3-oxo-nonanoyl-ACP <-> NADP + 8-methyl-3-hydroxy-nonanoyl-ACP  (cytoplasm)
   Genes: Propionibacterium_freudenreichii_subsp._shermanii_CIRM-BIA1.CDS.1491 or Propionibacterium_freudenreichii_subsp._shermanii_CIRM-BIA1.CDS.1492

315. 8-methyl-3-hydroxy-nonanoyl-ACP hydro-lyase (rxn05419_c0), EC 4.2.1.0
   8-methyl-3-hydroxy-nonanoyl-ACP <-> H2O + 8-methyl-trans-non-2-enoyl-ACP  (cytoplasm)
   Genes: Open_problem

316. 8-methyl-trans-non-2-enoyl-ACP:NAD+ oxidoreductase (A-specific) (rxn05447_c0), EC 1.3.1.0
   NADH + H+ + 8-methyl-trans-non-2-enoyl-ACP -> NAD + 8-methyl-nonanoyl-ACP  (cytoplasm)
   Genes: Propionibacterium_freudenreichii_subsp._shermanii_CIRM-BIA1.CDS.1490

317. 8-methyl-nonanoyl-ACP:malonyl-[acyl-carrier-protein] C-acyltransferase (decarboxylating) (rxn05421_c0), EC 2.3.1.0
   H+ + Malonyl-acyl-carrierprotein + 8-methyl-nonanoyl-ACP -> CO2 + ACP + 10-methyl-3-oxo-undecanoyl-ACP  (cytoplasm)
   Genes: Propionibacterium_freudenreichii_subsp._shermanii_CIRM-BIA1.CDS.980 and Propionibacterium_freudenreichii_subsp._shermanii_CIRM-BIA1.CDS.978

318. 10-methyl-3-oxo-undecanoyl-ACP:NADP+ oxidoreductase (rxn05422_c0), EC 1.1.1.0
   NADPH + H+ + 10-methyl-3-oxo-undecanoyl-ACP <-> NADP + 10-methyl-3-hydroxy-undecanoyl-ACP  (cytoplasm)
   Genes: Propionibacterium_freudenreichii_subsp._shermanii_CIRM-BIA1.CDS.1491 or Propionibacterium_freudenreichii_subsp._shermanii_CIRM-BIA1.CDS.1492

319. 10-methyl-3-hydroxy-undecanoyl-ACP hydro-lyase (rxn05423_c0), EC 4.2.1.0
   10-methyl-3-hydroxy-undecanoyl-ACP <-> H2O + 10-methyl-trans-undec-2-enoyl-ACP  (cytoplasm)
   Genes: Open_problem

320. 10-methyl-trans-undec-2-enoyl-ACP:NAD+ oxidoreductase (A-specific) (rxn05448_c0), EC 1.3.1.0
   NADH + H+ + 10-methyl-trans-undec-2-enoyl-ACP -> NAD + 10-methyl-undecanoyl-ACP  (cytoplasm)
   Genes: Propionibacterium_freudenreichii_subsp._shermanii_CIRM-BIA1.CDS.1490

321. 10-methyl-undecanoyl-ACP:malonyl-[acyl-carrier-protein] C-acyltransferase (decarboxylating) (rxn05425_c0), EC 2.3.1.0
   H+ + Malonyl-acyl-carrierprotein + 10-methyl-undecanoyl-ACP -> CO2 + ACP + 12-methyl-3-oxo-tridecanoyl-ACP  (cytoplasm)
   Genes: Propionibacterium_freudenreichii_subsp._shermanii_CIRM-BIA1.CDS.980 and Propionibacterium_freudenreichii_subsp._shermanii_CIRM-BIA1.CDS.978

322. 12-methyl-3-oxo-tridecanoyl-ACP:NADP+ oxidoreductase (rxn05426_c0), EC 1.1.1.0
   NADPH + H+ + 12-methyl-3-oxo-tridecanoyl-ACP <-> NADP + 12-methyl-3-hydroxy-tridecanoyl-ACP  (cytoplasm)
   Genes: Propionibacterium_freudenreichii_subsp._shermanii_CIRM-BIA1.CDS.1491 or Propionibacterium_freudenreichii_subsp._shermanii_CIRM-BIA1.CDS.1492

323. 12-methyl-3-hydroxy-tridecanoyl-ACP hydro-lyase (rxn05427_c0), EC 4.2.1.0
   12-methyl-3-hydroxy-tridecanoyl-ACP <-> H2O + 12-methyl-trans-tridec-2-enoyl-ACP  (cytoplasm)
   Genes: Open_problem

324. 12-methyl-trans-tridec-2-enoyl-ACP:NAD+ oxidoreductase (A-specific) (rxn05449_c0), EC 1.3.1.0
   NADH + H+ + 12-methyl-trans-tridec-2-enoyl-ACP -> NAD + 12-methyl-tridecanoyl-ACP  (cytoplasm)
   Genes: Propionibacterium_freudenreichii_subsp._shermanii_CIRM-BIA1.CDS.1490

325. 12-methyl-tridecanoyl-ACP:malonyl-[acyl-carrier-protein] C-acyltransferase (decarboxylating) (rxn05429_c0), EC 2.3.1.0
   H+ + Malonyl-acyl-carrierprotein + 12-methyl-tridecanoyl-ACP -> CO2 + ACP + 14-methyl-3-oxo-pentadecanoyl-ACP  (cytoplasm)
   Genes: Propionibacterium_freudenreichii_subsp._shermanii_CIRM-BIA1.CDS.980 and Propionibacterium_freudenreichii_subsp._shermanii_CIRM-BIA1.CDS.978

326. 14-methyl-3-oxo-pentadecanoyl-ACP:NADP+ oxidoreductase (rxn05430_c0), EC 1.1.1.0
   NADPH + H+ + 14-methyl-3-oxo-pentadecanoyl-ACP <-> NADP + 14-methyl-3-hydroxy-pentadecanoyl-ACP  (cytoplasm)
   Genes: Propionibacterium_freudenreichii_subsp._shermanii_CIRM-BIA1.CDS.1491 or Propionibacterium_freudenreichii_subsp._shermanii_CIRM-BIA1.CDS.1492

327. 3-Hydroxyoctodecanoyl-ACP:NADP+ oxidoreductase (rxn05461_c0), EC 1.1.1.0
   NADPH + H+ + 3-Oxooctodecanoyl-ACP <-> NADP + 3-Hydroxyoctodecanoyl-ACP  (cytoplasm)
   Genes: Propionibacterium_freudenreichii_subsp._shermanii_CIRM-BIA1.CDS.1491 or Propionibacterium_freudenreichii_subsp._shermanii_CIRM-BIA1.CDS.1492

328. trans-Octodec-2-enoyl-ACP hydro-lyase (rxn05462_c0), EC 4.2.1.0
   3-Hydroxyoctodecanoyl-ACP <-> H2O + trans-Octodec-2-enoyl-ACP  (cytoplasm)
   Genes: Open_problem

329. trans-Octodec-2-enoyl-ACP:NAD+ oxidoreductase (A-specific) (rxn05464_c0), EC 1.3.1.0
   NADH + H+ + trans-Octodec-2-enoyl-ACP -> NAD + Octodecanoyl-ACP  (cytoplasm)
   Genes: Propionibacterium_freudenreichii_subsp._shermanii_CIRM-BIA1.CDS.1490

330. Elongation-1-for-alpha-meroacid (rxnnew50_c0)
   NADH + NADPH + 3 H+ + Malonyl-acyl-carrierprotein + Octodecanoyl-ACP -> H2O + NAD + NADP + CO2 + ACP + eicosanoyl-ACP  (cytoplasm)
   Genes: Propionibacterium_freudenreichii_subsp._shermanii_CIRM-BIA1.CDS.980 and Propionibacterium_freudenreichii_subsp._shermanii_CIRM-BIA1.CDS.978 and (Propionibacterium_freudenreichii_subsp._shermanii_CIRM-BIA1.CDS.1491 or Propionibacterium_freudenreichii_subsp._shermanii_CIRM-BIA1.CDS.1492) and Open_problem

331. Elongation-1-for-alpha-meroacid (rxn13451_c0)
   NADH + NADPH + 3 H+ + Malonyl-acyl-carrierprotein + eicosanoyl-ACP -> H2O + NAD + NADP + CO2 + ACP + docosanoyl-ACP  (cytoplasm)
   Genes: Propionibacterium_freudenreichii_subsp._shermanii_CIRM-BIA1.CDS.980 and Propionibacterium_freudenreichii_subsp._shermanii_CIRM-BIA1.CDS.978 and (Propionibacterium_freudenreichii_subsp._shermanii_CIRM-BIA1.CDS.1491 or Propionibacterium_freudenreichii_subsp._shermanii_CIRM-BIA1.CDS.1492) and Open_problem

332. butyryl-[acyl-carrier protein]:malonyl-[acyl-carrier-protein] (rxn05346_c0), EC 2.3.1.179, 2.3.1.180, 2.3.1.41
   H+ + Butyryl-ACP + Malonyl-acyl-carrierprotein -> CO2 + 3-Oxohexanoyl-[acp] + ACP  (cytoplasm)
   Genes: Propionibacterium_freudenreichii_subsp._shermanii_CIRM-BIA1.CDS.980 and Propionibacterium_freudenreichii_subsp._shermanii_CIRM-BIA1.CDS.978